Pantoea.dispersa_21_model (LanCong07/maize): Transport, ABC system
Organism: Pantoea dispersa
4 reactions and 2 genes.
The model file names no subsystems; reactions are grouped by the subsystem or pathway that their identifiers have in BiGG, VMH, KEGG or MetaCyc, so a group may be only a fragment of its pathway.

- ATP [cytosol] + H2O [cytosol] + D-Lysine [periplasm] => ADP [cytosol] + H+ [cytosol] + D-Lysine [cytosol] + Phosphate [cytosol]. D lysine transport via ABC system  periplasm, encoded by bin2_fa_80.
- ATP [cytosol] + Dimethyl sulfone [periplasm] + H2O [cytosol] => ADP [cytosol] + Dimethyl sulfone [cytosol] + H+ [cytosol] + Phosphate [cytosol]. Dimethyl sulfone transport via ABC system  periplasm, encoded by bin2_fa_70.
- ATP [cytosol] + H2O [cytosol] + D-Ornithine [periplasm] => ADP [cytosol] + H+ [cytosol] + D-Ornithine [cytosol] + Phosphate [cytosol]. D Ornithine transport via ABC system  periplasm, encoded by bin2_fa_80.
- ATP [cytosol] + L Ectoine [periplasm] + H2O [cytosol] => ADP [cytosol] + L Ectoine [cytosol] + H+ [cytosol] + Phosphate [cytosol]. L ectoine transport via ABC system  periplasm, no gene assigned.